filtered-Reactions.tbl (DriesClose/Validation-PaRMMoSaHN): pentose phosphate pathway (partial)
Organism: an organism or community that the file does not name
11 reactions and 5 genes.

1. D-Ribulose-5-phosphate 3-epimerase (rxn01116_c0), EC 5.1.3.1
   D-Ribulose5-phosphate ⇌ D-Xylulose5-phosphate  (cytosol)
   Genes: HFBJIN_03000 or HFBJIN_06495

2. D-Fructose 6-phosphate:D-glyceraldehyde-3-phosphate glycolaldehyde transferase (rxn00785_c0), EC 2.2.1.1
   D-fructose-6-phosphate + Glyceraldehyde3-phosphate ⇌ D-Xylulose5-phosphate + D-Erythrose4-phosphate  (cytosol)
   Genes: HFBJIN_12430 or HFBJIN_22695 or HFBJIN_23575

3. Sedoheptulose-7-phosphate:D-glyceraldehyde-3-phosphate glycolaldehyde transferase (rxn01200_c0), EC 2.2.1.1
   Glyceraldehyde3-phosphate + Sedoheptulose7-phosphate ⇌ ribose-5-phosphate + D-Xylulose5-phosphate  (cytosol)
   Genes: HFBJIN_12430 or HFBJIN_22695 or HFBJIN_23575

4. sedoheptulose-7-phosphate:D-glyceraldehyde-3-phosphate glycolaldehydetransferase (rxn04443_c0), EC 2.2.1.1
   ribose-5-phosphate + Aminofructose 6-phosphate ⇌ Sedoheptulose7-phosphate + Iminoerythrose 4-phosphate  (cytosol)
   Genes: HFBJIN_12430 or HFBJIN_22695 or HFBJIN_23575

5. D-Sedoheptulose-7-phosphate:thiamin diphosphate glycolaldehydetransferase (rxn04678_c0), EC 2.2.1.1
   TPP + Sedoheptulose7-phosphate ⇌ ribose-5-phosphate + 2-(1,2-Dihydroxyethyl)-TPP  (cytosol)
   Genes: HFBJIN_12430 or HFBJIN_22695 or HFBJIN_23575

6. D-xylulose-5-phosphate:thiamin diphosphate glycolaldehydetransferase (rxn04676_c0), EC 2.2.1.1
   TPP + D-Xylulose5-phosphate ⇌ Glyceraldehyde3-phosphate + 2-(1,2-Dihydroxyethyl)-TPP  (cytosol)
   Genes: HFBJIN_12430 or HFBJIN_22695 or HFBJIN_23575

7. Sedoheptulose-7-phosphate:D-glyceraldehyde-3-phosphate glycolaldehyde transferase (rxn15228_c0), EC 2.2.1.1
   Glyceraldehyde3-phosphate + Sedoheptulose7-phosphate ⇌ D-Xylulose5-phosphate + alpha-D-Ribose 5-phosphate  (cytosol)
   Genes: HFBJIN_12430 or HFBJIN_22695 or HFBJIN_23575

8. beta-D-Fructose 6-phosphate:D-glyceraldehyde-3-phosphate glycolaldehyde transferase (rxn15271_c0), EC 2.2.1.1
   Glyceraldehyde3-phosphate + 6-O-phosphonato-beta-D-fructofuranose ⇌ D-Xylulose5-phosphate + D-Erythrose4-phosphate  (cytosol)
   Genes: HFBJIN_12430 or HFBJIN_22695 or HFBJIN_23575

9. sedoheptulose-7-phosphate:D-glyceraldehyde-3-phosphate glycolaldehydetransferase (rxn15630_c0), EC 2.2.1.1
   Aminofructose 6-phosphate + alpha-D-Ribose 5-phosphate ⇌ Sedoheptulose7-phosphate + Iminoerythrose 4-phosphate  (cytosol)
   Genes: HFBJIN_12430 or HFBJIN_22695 or HFBJIN_23575

10. D-Sedoheptulose-7-phosphate:thiamin diphosphate glycolaldehydetransferase (rxn15640_c0), EC 2.2.1.1
   TPP + Sedoheptulose7-phosphate ⇌ 2-(1,2-Dihydroxyethyl)-TPP + alpha-D-Ribose 5-phosphate  (cytosol)
   Genes: HFBJIN_12430 or HFBJIN_22695 or HFBJIN_23575

11. Ribulose Phosphate 3 Epimerase (rxn33862_c0), EC 5.1.3.1
   L-ribulose-5-phosphate ⇌ L-Xylulose 5-phosphate  (cytosol)
   Genes: HFBJIN_03000 or HFBJIN_06495

Genes: HFBJIN_12430, HFBJIN_22695, HFBJIN_23575, HFBJIN_03000, HFBJIN_06495